Purine catabolism in Klebsiella pneumoniae subsp pneumoniae DSM 30104
Subsystem of AGORA2 Klebsiella pneumoniae subsp pneumoniae DSM 30104, a genome-scale metabolic model of Klebsiella pneumoniae subsp pneumoniae DSM 30104, version 2.01. It holds 16 reactions and 25 genes.
Reactions are grouped by the subsystem they have in other AGORA2 strains.

reaction | equation | compartment | EC | gene rule | PMID
5AIZCDC: 5aizc decarboxylase | 5-amino-1-(5-phospho-D-ribosyl)imidazole-4-carboxylate + H+ → 5-amino-1-(5-phospho-D-ribosyl)imidazole + CO2 | cytoplasm | 4.1.1.21 | (UUU_RS10800 and UUU_RS0115925) or UUU_RS10800 or UUU_RS0115925 | -
5HISAH: 5-Hydroxyisourate amidohydrolase | 5-Hydroxyisourate + H2O ⇌ 5-Hydroxy-2-oxo-4-ureido-2,5-dihydro-1H-imidazole-5-carboxylate + H+ | cytoplasm | - | WP_000803506.1 or UUU_RS09125 or UUU_RS00465 or WP_004176586.1 or WP_004146771.1 | -
ADA: Adenosine Deaminase | Adenosine + H2O + H+ → Inosine + Ammonium | cytoplasm | 3.5.4.4 | WP_004151209.1 or UUU_RS0119655 | -
PUNP5: Purine-Nucleoside Phosphorylase (Inosine) | Inosine + phosphate ⇌ Hypoxanthine + alpha-D-Ribose 1-phosphate | cytoplasm | 2.4.2.1, 2.4.2.15 | UUU_RS0114475 or WP_002887789.1 | -
PUNP6: Purine-Nucleoside Phosphorylase (Deoxyinosine) | Deoxyinosine + phosphate ⇌ 2-Deoxy-D-ribose 1-phosphate + Hypoxanthine | cytoplasm | 2.4.2.1, 2.4.2.4 | UUU_RS0114475 or WP_002887789.1 | -
PUNP2: Purine-Nucleoside Phosphorylase (Deoxyadenosine) | 2-deoxyadenosine + phosphate ⇌ 2-Deoxy-D-ribose 1-phosphate + Adenine | cytoplasm | 2.4.2.1 | UUU_RS0114475 or WP_002887789.1 | -
PUNP4: Purine-Nucleoside Phosphorylase (Deoxyguanosine) | Deoxyguanosine + phosphate ⇌ 2-Deoxy-D-ribose 1-phosphate + Guanine | cytoplasm | 2.4.2.1, 2.4.2.4 | UUU_RS0114475 or WP_002887789.1 | -
GUAD: Guanine Deaminase | Guanine + H2O + H+ → Ammonium + Xanthine | cytoplasm | 3.5.4.3 | UUU_RS07495 or WP_004148448.1 or UUU_RS0119655 or WP_004151209.1 | -
XPPTr: Xanthine phosphoribosyltransferase, reversible | Diphosphate + Xanthosine 5-phosphate ⇌ 5-Phospho-alpha-D-ribose 1-diphosphate + Xanthine | cytoplasm | 2.4.2.22, 2.4.2.8 | UUU_RS0114880 or UUU_RS0115240 or WP_025861708.1 | -
PUNP3: Purine-Nucleoside Phosphorylase (Guanosine) | Guanosine + phosphate ⇌ Guanine + alpha-D-Ribose 1-phosphate | cytoplasm | 2.4.2.1, 2.4.2.15 | UUU_RS0114475 or WP_002887789.1 | -
PNSDOPRT: Purine nucleoside:orthophosphate ribosyltransferase | Nebularine + phosphate ⇌ Purine + alpha-D-Ribose 1-phosphate | cytoplasm | - | WP_002887789.1 | -
ADNUC: adenosine hydrolase | Adenosine + H2O → Adenine + D-ribose | cytoplasm | 3.2.2.8 | UUU_RS0119510 or UUU_RS0114595 or UUU_RS05790 or WP_004148987.1 | -
ALLTN: allantoinase | Allantoin + H2O → allantoate + H+ | cytoplasm | 3.5.2.5 | WP_004148446.1 | -
ALLTAH: Allantoate amidinohydrolase | allantoate + H2O ⇌ (-)-Ureidoglycolate + Urea | cytoplasm | 3.5.3.4 | WP_020804490.1 | -
ALLTNR: (S)(+)-Allantoin racemase | Allantoin ⇌ (R)-Allantoin | cytoplasm | - | UUU_RS0119205 | -
NTD11: 5-Nucleotidase (IMP) | H2O + IMP → Inosine + phosphate | cytoplasm | 3.1.3.5, 3.1.3.99 | UUU_RS10835 or UUU_RS01130 | -

Genes: UUU_RS10800, UUU_RS0115925, WP_000803506.1, UUU_RS09125, UUU_RS00465, WP_004176586.1, WP_004146771.1, WP_004151209.1, UUU_RS0119655, UUU_RS0119510, UUU_RS0114595, UUU_RS05790, WP_004148987.1, WP_020804490.1, WP_004148446.1, UUU_RS0119205, UUU_RS07495, WP_004148448.1, UUU_RS10835, UUU_RS01130, WP_002887789.1, UUU_RS0114475, UUU_RS0114880, UUU_RS0115240, WP_025861708.1